One subsystem of M_barkeri_iAF692 (ankueken/network_reduction_by_balanced_complexes), a genome-scale metabolic model of an organism or community that the file does not name: 6 reactions.
The model file names no subsystems; reactions are grouped by the subsystem or pathway that their identifiers have in BiGG, VMH, KEGG or MetaCyc, so a group may be only a fragment of its pathway.

1. PSLS
   H+ + Phosphoenolpyruvate + Sulfite → L-sulfolactyl phosphate  (cytosol)

2. PSLP
   H2O + L-sulfolactyl phosphate → Phosphate + Sl L c  (cytosol)

3. SPDC, EC 4.1.1.79
   3-Sulfopyruvate + H+ → 2-sulfoacetaldehyde + CO2  (cytosol)

4. SMTZS
   2-sulfoacetaldehyde + L-Cysteine → 2-(sulfomethyl)thiazolidine-4-carboxylic acid + H2O  (cytosol)

5. SECS
   2-(sulfomethyl)thiazolidine-4-carboxylic acid + H+ + NADH → NAD+ + Sulfoethylcysteine  (cytosol)

6. COMS
   H2O + Sulfoethylcysteine → Coenzyme m + Ammonium + Pyruvate  (cytosol)

Subsystem: Coenzyme M Biosynthesis